Histidine metabolism in Bifidobacterium breve MCC 1114
Subsystem of AGORA2 Bifidobacterium breve MCC 1114, a genome-scale metabolic model of Bifidobacterium breve MCC 1114, version 2.01. It holds 10 reactions and 10 genes.

reaction | equation | compartment | EC | gene rule | PMID
ATP phosphoribosyltransferase | ATP + 5-Phospho-alpha-D-ribose 1-diphosphate => Diphosphate + 1-(5-Phosphoribosyl)-ATP | cytosol | 2.4.2.17 | BBM1114_RS08870 | -
phosphoribosyl-ATP pyrophosphatase | H2O + 1-(5-Phosphoribosyl)-ATP => H+ + Diphosphate + 1-(5-Phosphoribosyl)-AMP | cytosol | 3.6.1.31 | BBM1114_RS08865 and BBM1114_RS08585 | -
phosphoribosyl-AMP cyclohydrolase | H2O + 1-(5-Phosphoribosyl)-AMP => 1-(5-Phosphoribosyl)-5-[(5-phosphoribosylamino)methylideneamino]imidazole-4-carboxamide | cytosol | 3.5.4.19 | BBM1114_RS08865 and BBM1114_RS08585 | -
1-(5-phosphoribosyl)-5-[(5-phosphoribosylamino)methylideneamino)imidazole-4-carboxamide isomerase | 1-(5-Phosphoribosyl)-5-[(5-phosphoribosylamino)methylideneamino]imidazole-4-carboxamide <=> 5-[(5-phospho-1-deoxyribulos-1-ylamino)methylideneamino]-1-(5-phosphoribosyl)imidazole-4-carboxamide | cytosol | 5.3.1.16 | BBM1114_RS01980 | -
Imidazole-glycerol-3-phosphate synthase | L-glutamine + 5-[(5-phospho-1-deoxyribulos-1-ylamino)methylideneamino]-1-(5-phosphoribosyl)imidazole-4-carboxamide => 5-Amino-1-(5-Phospho-D-ribosyl)imidazole-4-carboxamide + D-erythro-1-(Imidazol-4-yl)glycerol 3-phosphate + L-glutamate + H+ | cytosol | 2.4.2.- | BBM1114_RS08580 and BBM1114_RS01985 | -
imidazoleglycerol-phosphate dehydratase | D-erythro-1-(Imidazol-4-yl)glycerol 3-phosphate => H2O + 3-(Imidazol-4-yl)-2-oxopropyl phosphate | cytosol | 4.2.1.19 | BBM1114_RS01995 | -
Histidinol-phosphate aminotransferase (EC 2.6.1.9) | 2-Oxoglutarate + L-Histidinol phosphate <=> L-glutamate + 3-(Imidazol-4-yl)-2-oxopropyl phosphate | cytosol | 2.6.1.9 | unknown gene and BBM1114_RS02000 | -
L-histidinol:NAD+ oxidoreductase | L-Histidinol + NAD+ <=> H+ + L-Histidinal + NADH | cytosol | - | BBM1114_RS02005 | -
L-histidinal:NAD+ oxidoreductase | H2O + L-Histidinal + NAD+ => 2 H+ + L-histidine + NADH | cytosol | - | BBM1114_RS02005 | -
Imidazole Acetaldeyde Dehydrogenase | H2O + imidazole-4-acetaldehyde + NAD+ => 2 H+ + imidazol-4-ylacetate + NADH | cytosol | 1.2.1.3 | BBM1114_RS03295 | -